P3_A11 (Mvgnu/glyclact): Glycolysis / Gluconeogenesis
Organism: an organism or community that the file does not name
22 reactions and 39 genes.
The model file names no subsystems; reactions are grouped by the subsystem or pathway that their identifiers have in BiGG, VMH, KEGG or MetaCyc, so a group may be only a fragment of its pathway.

1. Enolase, EC 4.2.1.11
   D-Glycerate 2-phosphate ⇌ H2O + Phosphoenolpyruvate  (cytosol)
   Genes: BMIGEFGA_00703

2. Pyruvate kinase, EC 2.7.1.40
   ADP + H+ + Phosphoenolpyruvate → ATP + Pyruvate  (cytosol)
   Genes: BMIGEFGA_00182 or BMIGEFGA_01554 or BMIGEFGA_01720

3. Pyruvate dehydrogenase, EC 1.2.1.51, 1.2.4.1, 1.8.1.4, 2.3.1.12
   CoA + NAD+ + Pyruvate → Acetyl-CoA + CO2 + NADH  (cytosol)
   Genes: (BMIGEFGA_02290 and BMIGEFGA_02292) or (BMIGEFGA_02290 and BMIGEFGA_02291 and BMIGEFGA_02292)

4. Phosphoenolpyruvate synthase, EC 2.7.9.2
   ATP + H2O + Pyruvate → AMP + 2 H+ + Phosphoenolpyruvate + Phosphate  (cytosol)
   Genes: BMIGEFGA_01697

5. Glucose-1-phosphatase, EC 3.1.3.10
   D-Glucose 1-phosphate + H2O → D-Glucose + Phosphate  (cytosol)
   Genes: BMIGEFGA_00563 or BMIGEFGA_03075 or BMIGEFGA_03805

6. Hexokinase (D-glucose:ATP), EC 2.7.1.1, 2.7.1.2
   ATP + D-Glucose → ADP + D-Glucose 6-phosphate + H+  (cytosol)
   Genes: BMIGEFGA_00620 or BMIGEFGA_01859 or BMIGEFGA_04063

7. Glucose-6-phosphate phosphatase, EC 3.1.3.58, 3.1.3.9
   D-Glucose 6-phosphate + H2O → D-Glucose + Phosphate  (cytosol)
   Genes: BMIGEFGA_00563 or BMIGEFGA_01316 or BMIGEFGA_03982

8. Glucose-6-phosphate isomerase, EC 5.3.1.9
   D-Glucose 6-phosphate ⇌ D-Fructose 6-phosphate  (cytosol)
   Genes: BMIGEFGA_03610

9. Fructose 6-phosphate aldolase, EC 4.1.2
   D-Fructose 6-phosphate ⇌ Dihydroxyacetone + Glyceraldehyde 3-phosphate  (cytosol)
   Genes: BMIGEFGA_01319 or BMIGEFGA_03738

10. Fructose-bisphosphate aldolase, EC 4.1.2.13
   D-Fructose 1,6-bisphosphate ⇌ Dihydroxyacetone phosphate + Glyceraldehyde 3-phosphate  (cytosol)
   Genes: BMIGEFGA_00410 or BMIGEFGA_00825 or BMIGEFGA_04095

11. Triose-phosphate isomerase, EC 5.3.1.1
   Dihydroxyacetone phosphate ⇌ Glyceraldehyde 3-phosphate  (cytosol)
   Genes: BMIGEFGA_03762

12. Glyceraldehyde-3-phosphate dehydrogenase, EC 1.2.1.12, 1.2.1.59
   Glyceraldehyde 3-phosphate + NAD+ + Phosphate ⇌ 3-Phospho-D-glyceroyl phosphate + H+ + NADH  (cytosol)
   Genes: BMIGEFGA_00105 or BMIGEFGA_01623 or BMIGEFGA_01942

13. Glyceraldehyde-3-phosphate dehydrogenase (NAD(P)+) (phosphorylating), EC 1.2.1.13, 1.2.1.59
   3-Phospho-D-glyceroyl phosphate + H+ + NADPH → Glyceraldehyde 3-phosphate + NADP+ + Phosphate  (cytosol)
   Genes: BMIGEFGA_00105 or BMIGEFGA_01942

14. Phosphoglycerate kinase, EC 2.7.2.3
   3-Phospho-D-glycerate + ATP ⇌ 3-Phospho-D-glyceroyl phosphate + ADP  (cytosol)
   Genes: BMIGEFGA_00826

15. Phosphofructokinase, EC 2.7.1.11
   ATP + D-Fructose 6-phosphate → ADP + D-Fructose 1,6-bisphosphate + H+  (cytosol)
   Genes: BMIGEFGA_01670 or BMIGEFGA_03766

16. Fructose-bisphosphatase, EC 3.1.3.11
   D-Fructose 1,6-bisphosphate + H2O → D-Fructose 6-phosphate + Phosphate  (cytosol)
   Genes: BMIGEFGA_02547 or BMIGEFGA_03075 or BMIGEFGA_03758

17. Glucose-6-phosphateisomerase,glycosome
   Alpha-D-glucose 6 phosphate ⇌ D-Fructose 6-phosphate  (cytosol)

18. Glucose-1-phosphatase, EC 3.1.3.10
   D-Glucose 1-phosphate + H2O → D-Glucose + Phosphate  (periplasm)
   Genes: BMIGEFGA_01465 or BMIGEFGA_02929

19. Glucose-1-phosphate adenylyltransferase, EC 2.7.7.27
   ATP + D-Glucose 1-phosphate + H+ → ADPglucose + Diphosphate  (cytosol)
   Genes: BMIGEFGA_03345

20. Phosphoglycerate mutase, EC 5.4.2.1, 5.4.2.11, 5.4.2.12
   D-Glycerate 2-phosphate ⇌ 3-Phospho-D-glycerate  (cytosol)
   Genes: BMIGEFGA_01224 or BMIGEFGA_02405 or BMIGEFGA_03182

21. 1,4-alpha-glucan branching enzyme (glycogen -> bglycogen), EC 2.4.1.18
   Glycogen C6H10O5 → Branching glycogen  (cytosol)
   Genes: BMIGEFGA_03347

22. Glycogen debranching enzyme (bglycogen -> glycogen), EC 2.4.1.18
   Branching glycogen → Glycogen C6H10O5  (cytosol)
   Genes: BMIGEFGA_03346

Genes: BMIGEFGA_00703, BMIGEFGA_01319, BMIGEFGA_03738, BMIGEFGA_00410, BMIGEFGA_00825, BMIGEFGA_04095, BMIGEFGA_02547, BMIGEFGA_03075, BMIGEFGA_03758, BMIGEFGA_00563, BMIGEFGA_03805, BMIGEFGA_01465, BMIGEFGA_02929, BMIGEFGA_01316, BMIGEFGA_03982, BMIGEFGA_00105, BMIGEFGA_01623, BMIGEFGA_01942, BMIGEFGA_03347, BMIGEFGA_03346, BMIGEFGA_03345, BMIGEFGA_00620, BMIGEFGA_01859, BMIGEFGA_04063, BMIGEFGA_02290, BMIGEFGA_02292, BMIGEFGA_02291, BMIGEFGA_01670, BMIGEFGA_03766, BMIGEFGA_03610, BMIGEFGA_00826, BMIGEFGA_01224, BMIGEFGA_02405, BMIGEFGA_03182, BMIGEFGA_01697, BMIGEFGA_00182, BMIGEFGA_01554, BMIGEFGA_01720, BMIGEFGA_03762